Model Exported from COBRA Toolbox (hongzhonglu/yeast_GEM_multi_omics_analysis): Pentose phosphate pathway
Organism: Saccharomyces cerevisiae S288C
16 reactions and 21 genes.

- 2-deoxy-D-ribose + ATP => 2-deoxy-D-ribose 5-phosphate + ADP + H+ in the cytoplasm. deoxyribokinase, encoded by RBK1 [YCR036W].
- D-glucose 6-phosphate <=> D-glucose 1-phosphate in the cytoplasm. phosphoglucomutase, encoded by PGM2 [YMR105C] or PGM1 [YKL127W].
- alpha-D-ribose 1-phosphate(2-) <=> ribose-5-phosphate in the cytoplasm. phosphopentomutase, encoded by PGM1 [YKL127W] or PGM2 [YMR105C] or PRM15 [YMR278W].
- ATP + ribose-5-phosphate => AMP + H+ + PRPP in the cytoplasm. phosphoribosylpyrophosphate synthetase, encoded by (PRS1 [YKL181W] and PRS2 [YER099C]) or (PRS1 [YKL181W] and PRS3 [YHL011C]) or (PRS1 [YKL181W] and PRS4 [YBL068W]) or (PRS2 [YER099C] and PRS5 [YOL061W]) or (PRS4 [YBL068W] and PRS5 [YOL061W]).
- D-ribulose 5-phosphate <=> ribose-5-phosphate in the cytoplasm. ribose-5-phosphate isomerase, encoded by RKI1 [YOR095C].
- D-xylulose 5-phosphate + ribose-5-phosphate <=> glyceraldehyde 3-phosphate + sedoheptulose 7-phosphate in the cytoplasm. transketolase 1, encoded by TKL2 [YBR117C] or TKL1 [YPR074C].
- glyceraldehyde 3-phosphate + sedoheptulose 7-phosphate <=> D-erythrose 4-phosphate + D-fructose 6-phosphate in the cytoplasm. transaldolase, encoded by NQM1 [YGR043C] or TAL1 [YLR354C].
- D-erythrose 4-phosphate + D-xylulose 5-phosphate <=> D-fructose 6-phosphate + glyceraldehyde 3-phosphate in the cytoplasm. transketolase 2, encoded by TKL2 [YBR117C] or TKL1 [YPR074C].
- ATP + D-ribose => ADP + H+ + ribose-5-phosphate in the cytoplasm. ribokinase, encoded by RBK1 [YCR036W]. KEGG ID curated (PR #220)
- H+ + NADPH + 5-dehydro-D-gluconate => NADP(+) + D-gluconate in the cytoplasm. D-Gluconate:NADP+ 5-oxidoreductase, no gene assigned.
- D-glucose 6-phosphate + NADP(+) => 6-O-phosphono-D-glucono-1,5-lactone + H+ + NADPH in the cytoplasm. glucose 6-phosphate dehydrogenase, encoded by ZWF1 [YNL241C].
- 6-O-phosphono-D-glucono-1,5-lactone + H2O => 6-phospho-D-gluconate + H+ in the cytoplasm. 6-phosphogluconolactonase, encoded by SOL4 [YGR248W] or SOL3 [YHR163W].
- 6-phospho-D-gluconate + NADP(+) => carbon dioxide + D-ribulose 5-phosphate + NADPH in the cytoplasm. phosphogluconate dehydrogenase, encoded by GND2 [YGR256W] or GND1 [YHR183W].
- D-ribulose 5-phosphate <=> D-xylulose 5-phosphate in the cytoplasm. ribulose 5-phosphate 3-epimerase, encoded by RPE1 [YJL121C].
- ATP + D-gluconate <=> 6-phospho-D-gluconate + ADP + H+ in the cytoplasm. ATP:D-Gluconate 6-phosphotransferase, encoded by YDR248C. added after new annotation (PR #142)
- 6-phospho-D-gluconate + H2O => phosphate + D-gluconate in the cytoplasm. 6-phosphogluconate phosphatase, no gene assigned. metabolites observed in metabolomics data (PR #156) | model.S(610,3928) curated (PR #222)

Genes: SOL4, SOL3, RBK1, ZWF1, PGM2, PGM1, GND2, GND1, PRM15, PRS1, PRS2, PRS3, PRS4, PRS5, RKI1, RPE1, NQM1, TAL1, TKL2, TKL1, YDR248C